Pyrimidine catabolism in an organism or community that the file does not name
Subsystem of SRR9205905.asm1 (Gibbons-Lab/2021_microbiome_course_data), a genome-scale metabolic model of an organism or community that the file does not name. It holds 3 reactions and 3 genes.
The model file names no subsystems; reactions are grouped by the subsystem or pathway that their identifiers have in BiGG, VMH, KEGG or MetaCyc, so a group may be only a fragment of its pathway.

- 5,6-Dihydrothymine + H2O => 3-Ureidoisobutyrate + H+ in the cytosol. Dihydropyrimidinase (dihydrothymine) (EC 3.5.2.2), encoded by k141_45_204.
- 5,6-dihydrouracil + Nicotinamide adenine dinucleotide phosphate <=> H+ + Nicotinamide adenine dinucleotide phosphate - reduced + Uracil in the cytosol. Dihydrouracil dehydrogenase (NADP) (EC 1.3.1.2), encoded by k141_18_26 or (k141_14_98 and k141_18_26).
- 5,6-Dihydrothymine + Nicotinamide adenine dinucleotide phosphate <=> H+ + Nicotinamide adenine dinucleotide phosphate - reduced + Thymine in the cytosol. Dihydrothymin dehydrogenase (NADP) (EC 1.3.1.2), encoded by k141_18_26 or (k141_14_98 and k141_18_26).